flavin biosynthesis I (bacteria and plants) in an organism or community that the file does not name
Subsystem of output_pathwaytools_sf301 (PaulineGHG/aucomana), a genome-scale metabolic model of an organism or community that the file does not name. It holds 3 reactions and 4 genes.

1. 3,4 dihydroxy-2-butanone-4-phosphate synthase (DIOHBUTANONEPSYN-RXN)
   D-ribulose 5-phosphate -> H+ + formate + 1-deoxy-L-glycero-tetrulose 4-phosphate  (cytosol)
   Genes: SF3081

2. GTP cyclohydrolase II (GTP-CYCLOHYDRO-II-RXN)
   3 H2O + GTP -> 2 H+ + diphosphate + 2,5-diamino-6-(5-phospho-D-ribosylamino)pyrimidin-4(3H)-one + formate  (cytosol)
   Genes: SF1281

3. riboflavin synthase, beta chain (RIBOFLAVIN-SYN-RXN)
   H+ + 2 6,7-dimethyl-8-(1-D-ribityl)lumazine -> 5-amino-6-(D-ribitylamino)uracil + riboflavin  (cytosol)
   Genes: (SF0352) or (SF1690)

Genes: SF3081, SF1281, SF0352, SF1690